# Nicotinate and nicotinamide metabolism - Mannheimia haemolytica USDA-ARS-USMARC-185
KEGG pathway mht00760
Organism: Mannheimia haemolytica USDA-ARS-USMARC-185 (Prokaryotes > Bacteria > other Gammaproteobacteria > Mannheimia)
Derived from the reference map by orthology, which does not show that the pathway is active here.
Only part of this genome's gene assignments is listed here.
Class: Metabolism > Metabolism of cofactors and vitamins

[Reactions]
  Nicotinate D-ribonucleotide <=> Deamino-NAD+. ATP + Nicotinate D-ribonucleotide <=> Diphosphate + Deamino-NAD+ (R03005, EC 2.7.7.1). Catalysed by HTH-type transcriptional regulator, transcriptional repressor of NAD biosynthesis genes: D648_4580.
  Succinate semialdehyde => Succinate. Succinate semialdehyde + NAD+ + H2O <=> Succinate + NADH + H+ (R00713, EC 1.2.1.16). Catalysed by succinate-semialdehyde dehydrogenase / glutarate-semialdehyde dehydrogenase: gabD (D648_2340).
  Succinate semialdehyde => Succinate. Succinate semialdehyde + NADP+ + H2O <=> Succinate + NADPH + H+ (R00714, EC 1.2.1.16, 1.2.1.79). Catalysed by succinate-semialdehyde dehydrogenase / glutarate-semialdehyde dehydrogenase: gabD.
  Nicotinate D-ribonucleotide => Nicotinate D-ribonucleoside. Nicotinate D-ribonucleotide + H2O <=> Nicotinate D-ribonucleoside + Orthophosphate (R03346, EC 3.1.3.5). Catalysed by 5'/3'-nucleotidase: D648_22120; 5'-nucleotidase / UDP-sugar diphosphatase: ushA (D648_13600).
  Nicotinate D-ribonucleoside <=> Nicotinate. Nicotinate D-ribonucleoside + Orthophosphate <=> Nicotinate + alpha-D-Ribose 1-phosphate + H+ (R02295, EC 2.4.2.1). Catalysed by purine-nucleoside phosphorylase: deoD (D648_18000).
  Deamino-NAD+ => Nicotinate D-ribonucleotide. Deamino-NAD+ + H2O <=> AMP + Nicotinate D-ribonucleotide (R03004, EC 3.6.1.22). Catalysed by NAD+ diphosphatase: D648_5170.
  NAD+ => Nicotinamide D-ribonucleotide. NAD+ + H2O <=> AMP + Nicotinamide D-ribonucleotide (R00103, EC 3.6.1.22). Catalysed by NAD+ diphosphatase: D648_5170.
  Nicotinamide D-ribonucleotide <=> NAD+. ATP + Nicotinamide D-ribonucleotide <=> Diphosphate + NAD+ (R00137, EC 2.7.7.1). Catalysed by HTH-type transcriptional regulator, transcriptional repressor of NAD biosynthesis genes: D648_4580.
  NAD+ => NADP+. ATP + NAD+ <=> ADP + NADP+ (R00104, EC 2.7.1.23). Catalysed by NAD+ kinase: D648_19910.
  NAD+ <=> NADP+. NADPH + NAD+ + H+ <=> NADP+ + NADH + H+ (R13176, EC 7.1.1.1). Catalysed by proton-translocating NAD(P)+ transhydrogenase subunit alpha: pntA (D648_10320); proton-translocating NAD(P)+ transhydrogenase subunit beta: D648_10330.
  Nicotinamide D-ribonucleotide <=> Nicotinamide. Nicotinamide D-ribonucleotide + Diphosphate <=> Nicotinamide + 5-Phospho-alpha-D-ribose 1-diphosphate (R01271, EC 2.4.2.12). Catalysed by nicotinamide phosphoribosyltransferase: D648_12940.
  Nicotinamide D-ribonucleotide => Nicotinamide-beta-riboside. Nicotinamide D-ribonucleotide + H2O <=> Nicotinamide-beta-riboside + Orthophosphate (R02323, EC 3.1.3.5). Catalysed by 5'/3'-nucleotidase: D648_22120; 5'-nucleotidase / UDP-sugar diphosphatase: ushA.
  Nicotinamide-beta-riboside <=> Nicotinamide. Nicotinamide-beta-riboside + Orthophosphate <=> Nicotinamide + alpha-D-Ribose 1-phosphate (R02294, EC 2.4.2.1). Catalysed by purine-nucleoside phosphorylase: deoD.
  Nicotinamide-beta-riboside => Nicotinamide D-ribonucleotide. ATP + Nicotinamide-beta-riboside <=> ADP + Nicotinamide D-ribonucleotide (R02324, EC 2.7.1.22). Catalysed by HTH-type transcriptional regulator, transcriptional repressor of NAD biosynthesis genes: D648_4580.
